# Streptomycin biosynthesis - Methanococcus maripaludis C6
KEGG pathway mmx00521
Organism: Methanococcus maripaludis C6 (Prokaryotes > Archaea > Methanobacteriota > Methanococcus)
Derived from the reference map by orthology, which does not show that the pathway is active here.
Class: Metabolism > Biosynthesis of other secondary metabolites

Streptomycin is an aminocyclitol-aminoglycoside antibiotic produced by Streptomyces griseus. Streptomycin consists of aminocyclitol (streptidine), 6-deoxyhexose (streptose), and N-methyl-L-glucosamine moieties, which are formed by independent biosynthetic pathways. All of the moieties are derived from D-glucose. The streptidine moiety is synthesized via myo-inositol, which is then oxidized at C-1 and transaminated to give scyllo-inosamine. After phosphorylation, the compound is transamidinated by arginine. The same procedure is repeated at the C-3 position. The streptose moiety is made from D-glucose via a dTDP-glucose pathway. The exact biosynthetic route for the N-methyl-L-glucosamine moiety is unknown, though the biosynthetic gene cluster have been proposed.

dTDP-L-Rha biosynthesis, Glc-1P => dTDP-L-Rha (module M00793, complete in this genome):
(1) D-Glucose 1-phosphate => dTDP-glucose. dTTP + D-Glucose 1-phosphate <=> Diphosphate + dTDP-glucose (R02328, EC 2.7.7.24). Catalysed by glucose-1-phosphate thymidylyltransferase: MmarC6_0591; UDP-N-acetylglucosamine diphosphorylase / glucose-1-phosphate thymidylyltransferase / UDP-N-acetylgalactosamine diphosphorylase / glucosamine-1-phosphate N-acetyltransferase / galactosamine-1-phosphate N-acetyltransferase: MmarC6_1583.
(2) dTDP-glucose => dTDP-4-oxo-6-deoxy-D-glucose. dTDP-glucose <=> dTDP-4-oxo-6-deoxy-D-glucose + H2O (R06513, EC 4.2.1.46). Catalysed by dTDP-glucose 4,6-dehydratase: MmarC6_0590.
(3) dTDP-4-oxo-6-deoxy-D-glucose <=> dTDP-4-dehydro-beta-L-rhamnose (R06514, EC 5.1.3.13). Catalysed by dTDP-4-dehydrorhamnose 3,5-epimerase: MmarC6_0592.
(4) dTDP-4-dehydro-beta-L-rhamnose => dTDP-L-rhamnose. dTDP-L-rhamnose + NADP+ <=> dTDP-4-dehydro-beta-L-rhamnose + NADPH + H+ (R02777, EC 1.1.1.133). Catalysed by dTDP-4-dehydrorhamnose reductase: MmarC6_0589.

Modules complete in this genome:
dTDP-L-Rha biosynthesis, Glc-1P => dTDP-L-Rha (M00793)
